Path2Models BMID000000140679: Zeatin biosynthesis
Organism: Streptococcus parasanguinis (strain ATCC 15912 / DSM 6778 / CIP 104372 / LMG 14537)
1 reaction and 1 gene.
The model assigns no subsystems; reactions are grouped by the KEGG pathway of their KEGG reaction, so a group may be only a fragment of its pathway. Arrows are two-way because the pipeline did not curate directions.

1. delta2-isopentenyl-diphosphate:tRNA isopentenyltransferase, EC 2.5.1.75, 2.5.1.8
   Dimethylallyl diphosphate + polynucleotide <-> diphosphate(3-) + tRNA containing 6-isopentenyladenosine  (intracellular)
   Genes: miaA [HMPREF0833_10797]